Inorganic Ion Transport and Metabolism in Thioflavicoccus mobilis 8321
Subsystem of KBase model GCF_000327045.1, a genome-scale metabolic model of Thioflavicoccus mobilis 8321. It holds 8 reactions and 23 genes.
The model file names no subsystems; reactions are grouped by the subsystem or pathway that their identifiers have in BiGG, VMH, KEGG or MetaCyc, so a group may be only a fragment of its pathway.

1. Cadmium-translocating P-type ATPase, EC 3.6.3.3, 3.6.3.46, 3.A.3.-.-
   H2O [cytosol] + ATP [cytosol] + Cd2+ [cytosol] -> ADP [cytosol] + Phosphate [cytosol] + H+ [cytosol] + Cd2+ [extracellular space]
   Genes: THIMO_RS13810 and THIMO_RS16140 and THIMO_RS06435 and THIMO_RS03330

2. iron (II) transport via ABC system
   H2O [cytosol] + ATP [cytosol] + Fe2+ [extracellular space] -> ADP [cytosol] + Phosphate [cytosol] + H+ [cytosol] + Fe2+ [cytosol]
   Genes: THIMO_RS08570 and THIMO_RS18240 and THIMO_RS18245

3. phosphate-transporting ATPase, EC 3.6.3.27, 3.A.1.7.-, 7.3.2.1
   H2O [cytosol] + ATP [cytosol] + Phosphate [extracellular space] <-> ADP [cytosol] + 2 Phosphate [cytosol] + H+ [cytosol]
   Genes: THIMO_RS05505 and THIMO_RS05525 and THIMO_RS12090 and THIMO_RS05520 and THIMO_RS12095 and THIMO_RS05515 and THIMO_RS05510 and THIMO_RS12100 and THIMO_RS12085

4. zinc transport via ABC system, EC 3.A.1.15.-, 7.2.2.s
   H2O [cytosol] + ATP [cytosol] + Zn2+ [extracellular space] -> ADP [cytosol] + Phosphate [cytosol] + Zn2+ [cytosol] + H+ [cytosol]
   Genes: THIMO_RS12005 and THIMO_RS00180 and THIMO_RS12015 and THIMO_RS12010 and THIMO_RS00175 and THIMO_RS00185

5. sulfate-transporting ATPase, EC 3.6.3.25
   H2O [cytosol] + ATP [cytosol] + Sulfate [extracellular space] -> ADP [cytosol] + Phosphate [cytosol] + Sulfate [cytosol] + H+ [cytosol]
   Genes: THIMO_RS07905

6. Hydrogen sulfide oxidation
   Sulfate + H+ -> 2 O2 + H2S  (cytosol)

7. ATP phosphohydrolase (ferric-ion-transporting), EC 3.6.3.30, 7.2.2.e
   H2O [cytosol] + ATP [cytosol] + fe3 [extracellular space] -> ADP [cytosol] + Phosphate [cytosol] + H+ [cytosol] + fe3 [cytosol]

8. Mercury (Hg+2) ABC transporter
   H2O [cytosol] + ATP [cytosol] + Hg2+ [cytosol] -> ADP [cytosol] + Phosphate [cytosol] + H+ [cytosol] + Hg2+ [extracellular space]
   Genes: THIMO_RS13810 and THIMO_RS16140 and THIMO_RS06435 and THIMO_RS03330